Cardiolipin Biosynthesis CL(i-14:0/i-16:0/i-20:0/i-16:0) (SMP0063217, PW064176)

Organism: Homo sapiens
Category: Disease

Summary
Cardiolipin (CL) is an important component of the inner mitochondrial membrane where it constitutes about 20% of the total lipid composition. It is essential for the optimal function of numerous enzymes that are involved in mitochondrial energy metabolism. (Wikipedia) Cardiolipin biosynthesis occurs mainly in the mitochondria, but there also exists an alternative synthesis route for CDP-diacylglycerol that takes place in the endoplasmic reticulum. This second route may supplement this pathway. All membrane-localized enzymes are coloured dark green in the image. First, dihydroxyacetone phosphate (or glycerone phosphate) from glycolysis is used by the cytosolic enzyme glycerol-3-phosphate dehydrogenase [NAD(+)] to synthesize sn-glycerol 3-phosphate. Second, the mitochondrial outer membrane enzyme glycerol-3-phosphate acyltransferase esterifies an acyl-group to the sn-1 position of sn-glycerol 3-phosphate to form 1-acyl-sn-glycerol 3-phosphate (lysophosphatidic acid or LPA). Third, the enzyme 1-acyl-sn-glycerol-3-phosphate acyltransferase converts LPA into phosphatidic acid (PA or 1,2-diacyl-sn-glycerol 3-phosphate) by esterifying an acyl-group to the sn-2 position of the glycerol backbone. PA is then transferred to the inner mitochondrial membrane to continue cardiolipin synthesis. Fourth, magnesium-dependent phosphatidate cytidylyltransferase catalyzes the conversion of PA into CDP-diacylglycerol. Fifth, CDP-diacylglycerol--glycerol-3-phosphate 3-phosphatidyltransferase synthesizes phosphatidylglycerophosphate (PGP). Sixth, phosphatidylglycerophosphatase and protein-tyrosine phosphatase dephosphorylates PGP to form phosphatidylglycerol (PG). Last, cardiolipin synthase catalyzes the synthesis of cardiolipin by transferring a phosphatidyl group from a second CDP-diacylglycerol to PG. It requires a divalent metal cation cofactor. Newly synthesized cardiolipins undergo remodeling, a process carried out by the enzyme tafazzin. A mutated tafazzin gene disrupts this post-synthetic remodeling and causes Barth syndrome (BTHS), an X-linked human disease (PMID: 16973164). BTHS patients seem to lack acyl specificity and consequently, many potential cardiolipin species can exist (PMID: 16226238).

Steps
1. NADH + Dihydroxyacetone phosphate + Hydrogen Ion => NAD + Glycerol 3-phosphate; enzyme: Glycerol-3-phosphate dehydrogenase [NAD(+)], cytoplasmic (GPD1)
2. Isotetradecanoyl-CoA + Glycerol 3-phosphate => Coenzyme A + LPA(i-14:0/0:0); enzyme: Glycerol-3-phosphate acyltransferase 1, mitochondrial (GPAM)
3. LPA(i-14:0/0:0) + Isohexadecanoyl-CoA => Coenzyme A + PA(i-14:0/i-16:0); enzyme: 1-acyl-sn-glycerol-3-phosphate acyltransferase epsilon (AGPAT5)
4. Cytidine triphosphate + PA(i-14:0/i-16:0) => CDP-DG(i-14:0/i-16:0) + Pyrophosphate; enzyme: Phosphatidate cytidylyltransferase 2 (CDS2); EC 2.7.7.41
5. CDP-DG(i-14:0/i-16:0) + Glycerol 3-phosphate => Cytidine monophosphate + PGP(i-14:0/i-16:0); enzyme: CDP-diacylglycerol--glycerol-3-phosphate 3-phosphatidyltransferase, mitochondrial (PGS1); EC 2.7.8.5
6. Water + PGP(i-14:0/i-16:0) => PG(i-14:0/i-16:0) + Phosphate; enzyme: Phosphatidylglycerophosphatase and protein-tyrosine phosphatase 1 (PTPMT1)
7. CDP-DG(i-20:0/i-16:0) + PG(i-14:0/i-16:0) => Cytidine monophosphate + CL(i-14:0/i-16:0/i-20:0/i-16:0); enzyme: Cardiolipin synthase (CRLS1)

Linked pathways
Glycolysis via Dihydroxyacetone phosphate

Proteins
Phosphatidate cytidylyltransferase 2 (CDS2, O95674); Cardiolipin synthase (CRLS1, Q9UJA2); CDP-diacylglycerol--glycerol-3-phosphate 3-phosphatidyltransferase, mitochondrial (PGS1, Q32NB8); Glycerol-3-phosphate acyltransferase 1, mitochondrial (GPAM, Q9HCL2); Glycerol-3-phosphate dehydrogenase [NAD(+)], cytoplasmic (GPD1, P21695); Phosphatidylglycerophosphatase and protein-tyrosine phosphatase 1 (PTPMT1, Q8WUK0); 1-acyl-sn-glycerol-3-phosphate acyltransferase epsilon (AGPAT5, Q9NUQ2)

Metabolites
CDP-DG(i-14:0/i-16:0); CDP-DG(i-20:0/i-16:0); CL(i-14:0/i-16:0/i-20:0/i-16:0); Coenzyme A; Cytidine monophosphate; Cytidine triphosphate; Dihydroxyacetone phosphate; Glycerol 3-phosphate; Hydrogen Ion; Isohexadecanoyl-CoA; Isotetradecanoyl-CoA; LPA(i-14:0/0:0); NAD; NADH; PA(i-14:0/i-16:0); PG(i-14:0/i-16:0); PGP(i-14:0/i-16:0); Phosphate; Pyrophosphate; Water

References
PMID 16678169, PMID 21173190, PMID 22409430, PMID 18238778, PMID 16460752, PMID 24549054, PMID 7772607, PMID 14702039, PMID 17974005